Glycolysis / Gluconeogenesis in an organism that the file does not name
Subsystem of model_carveme (Halo-GEM), a genome-scale metabolic model of an organism that the file does not name. It holds 17 reactions and 28 genes.
The model file names no subsystems; reactions are grouped by the subsystem or pathway that their identifiers have in BiGG, VMH, KEGG or MetaCyc, so a group may be only a fragment of its pathway.

1. Alcohol dehydrogenase (ethanol, NADP), EC 1.1.1.1, 1.1.1.184, 1.1.1.2
   Ethanol + NADP+ <=> Acetaldehyde + H+ + NADPH  (cytosol)
   Genes: G_g0803 or G_g2351 or G_g2914

2. Enolase, EC 4.2.1.11
   D-Glycerate 2-phosphate <=> H2O + Phosphoenolpyruvate  (cytosol)
   Genes: G_g2690

3. Pyruvate kinase, EC 2.7.1.40
   ADP + H+ + Phosphoenolpyruvate => ATP + Pyruvate  (cytosol)
   Genes: G_g0319 or G_g1087 or G_g3400

4. Pyruvate dehydrogenase, EC 2.3.1.12
   CoA + NAD+ + Pyruvate => Acetyl-CoA + CO2 + NADH  (cytosol)
   Genes: G_g1140 or (G_g1136 and G_g1140) or (G_g1137 and G_g1140) or (G_g1140 and G_g3360) or (G_g2494 and G_g3758) or (G_g1140 and G_g3033 and G_g3360) or (G_g2494 and G_g3756 and G_g3758)

5. Pyruvate-ferredoxin oxidoreductase, EC 1.2.7.1, 1.2.7.11
   CoA + Pyruvate + 2 Oxidized ferredoxin => Acetyl-CoA + CO2 + H+ + 2 Reduced ferredoxin  (cytosol)

6. Phosphoenolpyruvate synthase, EC 2.7.9.2
   ATP + H2O + Pyruvate => AMP + 2 H+ + Phosphoenolpyruvate + Phosphate  (cytosol)
   Genes: G_g3685

7. Glucose 6 phosphate isomerase, EC 5.3.1.9
   Beta D glucose 6 phosphate <=> D-Fructose 6-phosphate  (cytosol)
   Genes: G_g0457

8. Phosphofructokinase, EC 2.7.1.11
   ATP + D-Fructose 6-phosphate => ADP + D-Fructose 1,6-bisphosphate + H+  (cytosol)
   Genes: G_g0074

9. Fructose-bisphosphate aldolase, EC 4.1.2.13
   D-Fructose 1,6-bisphosphate <=> Dihydroxyacetone phosphate + Glyceraldehyde 3-phosphate  (cytosol)
   Genes: G_g1977

10. Triose-phosphate isomerase, EC 5.3.1.1
   Dihydroxyacetone phosphate <=> Glyceraldehyde 3-phosphate  (cytosol)
   Genes: G_g2289

11. Glyceraldehyde-3-phosphate dehydrogenase, EC 1.2.1.59
   Glyceraldehyde 3-phosphate + NAD+ + Phosphate <=> 3-Phospho-D-glyceroyl phosphate + H+ + NADH  (cytosol)
   Genes: G_g3270 or G_g3401 or G_g3579

12. Glyceraldehyde-3-phosphate dehydrogenase (NAD(P)+) (phosphorylating), EC 1.2.1.59
   3-Phospho-D-glyceroyl phosphate + H+ + NADPH => Glyceraldehyde 3-phosphate + NADP+ + Phosphate  (cytosol)
   Genes: G_g3270

13. Phosphoglycerate kinase, EC 2.7.2.3
   3-Phospho-D-glycerate + ATP <=> 3-Phospho-D-glyceroyl phosphate + ADP  (cytosol)
   Genes: G_g1978 or G_g2289

14. Glucose-6-phosphate isomerase, EC 5.3.1.9
   D-Glucose 6-phosphate <=> D-Fructose 6-phosphate  (cytosol)
   Genes: G_g0457 or G_g3393

15. Glycine-cleavage complex, EC 1.8.1.4
   NAD+ + Dihydrolipolprotein => H+ + NADH + Lipoylprotein  (cytosol)
   Genes: G_g2494

16. Hexokinase (D-glucose:ATP), EC 2.7.1.2
   ATP + D-Glucose => ADP + D-Glucose 6-phosphate + H+  (cytosol)
   Genes: G_g3433

17. Phosphoglycerate mutase, EC 5.4.2.12
   D-Glycerate 2-phosphate <=> 3-Phospho-D-glycerate  (cytosol)
   Genes: G_g1959 or G_g3628